One subsystem of SRR9206319.asm1 (Gibbons-Lab/2021_microbiome_course_data), a genome-scale metabolic model of an organism or community that the file does not name: 31 reactions and 20 genes.
The model file names no subsystems; reactions are grouped by the subsystem or pathway that their identifiers have in BiGG, VMH, KEGG or MetaCyc, so a group may be only a fragment of its pathway.

1. Acireductone dioxygenase, EC 1.13.11.54
   1,2-Dihydroxy-5-(methylthio)pent-1-en-3-one + O2 -> 4-Methylthio-2-oxobutanoate + Formate + H+  (cytosol)
   Rhea 24504, 24505; KEGG R07364; MetaNetX MNXR95227

2. Methionine transaminase, EC 2.6.1.5, 2.6.1.57
   4-Methylthio-2-oxobutanoate + L-Glutamate <-> 2-Oxoglutarate + H+ + L-Methionine  (cytosol)
   Genes: k141_201_27
   Rhea 25796, 25797; KEGG R07396; MetaNetX MNXR95923

3. Methionine adenosyltransferase, EC 2.5.1.6
   ATP + H2O + L-Methionine -> S-Adenosyl-L-methionine + Phosphate + Diphosphate  (cytosol)
   Genes: k141_407_39
   Rhea 21080, 21081; KEGG R00177; MetaNetX MNXR101407

4. Cytosine 5 methyltransferase, EC 2.1.1.37
   S-Adenosyl-L-methionine + Cytosine <-> 5-Methylcytosine + S-Adenosyl-L-homocysteine + H+  (cytosol)
   Genes: k141_136_2
   MetaNetX MNXR97062

5. S-adenosylhomocysteine nucleosidase, EC 3.2.2.9
   S-Adenosyl-L-homocysteine + H2O -> Adenine + S-Ribosyl-L-homocysteine  (cytosol)
   Genes: k141_262_18
   Rhea 17805, 17806; KEGG R00194; MetaNetX MNXR95625

6. S-ribosylhomocysteine cleavage enzyme, EC 4.4.1.21
   S-Ribosyl-L-homocysteine -> 4,5-dihydroxy-2,3-pentanedione + L-Homocysteine  (cytosol)
   Rhea 17753, 17754; KEGG R01291; MetaNetX MNXR104026

7. Autoinducer-2 kinase
   ATP + 4,5-dihydroxy-2,3-pentanedione -> ADP + (4S)-4-hydroxy-5-phosphonooxypentane-2,3-dione + H+  (cytosol)

8. Phospho-AI-2 isomerase
   (4S)-4-hydroxy-5-phosphonooxypentane-2,3-dione -> 3-hydroxy-5-phosphonooxypentane-2,4-dione  (cytosol)
   Genes: k141_443_24

9. 3-hydroxy-2,4-pentadione 5-phosphate thiolase
   CoA + 3-hydroxy-5-phosphonooxypentane-2,4-dione -> Acetyl-CoA + Dihydroxyacetone phosphate  (cytosol)
   Genes: k141_262_5

10. Homoserine O trans acetylase, EC 2.3.1.31
   Acetyl-CoA + L-Homoserine -> O Acetyl L homoserine + CoA  (cytosol)
   Genes: k141_201_23 or k141_404_37
   Rhea 13701, 13702; KEGG R01776; MetaNetX MNXR100736

11. O acetylhomoserine  thiol  lyase, EC 2.5.1.49
   O Acetyl L homoserine + Methanethiol -> Acetate + H+ + L-Methionine  (cytosol)
   Genes: k141_404_37 or (k141_133_27 and k141_404_37)
   Rhea 10048, 10049; KEGG R00651; MetaNetX MNXR95634

12. HCYSS2
   Acetate + H+ + L-Homocysteine + Sulfite + Oxidized thioredoxin -> O Acetyl L homoserine + Reduced thioredoxin + Thiosulfate  (cytosol)
   Genes: k141_404_37

13. O acetylhomoserine  thiol  lyase, EC 2.5.1.49
   O Acetyl L homoserine + Hydrogen sulfide -> Acetate + H+ + L-Homocysteine  (cytosol)
   Genes: k141_404_37
   Rhea 27822, 27823; KEGG R01287; MetaNetX MNXR95631

14. Metb1 (rev), EC 2.5.1.48
   O Acetyl L homoserine + L-Cysteine <-> Acetate + L-Cystathionine + H+  (cytosol)
   Genes: k141_404_37
   Rhea 30931, 30932; KEGG R03217; MetaNetX MNXR95637

15. Cystathionine g lyase, EC 4.4.1.1
   L-Cystathionine + H2O -> 2-Oxobutanoate + L-Cysteine + Ammonium  (cytosol)
   Genes: k141_152_34 or k141_404_37
   Rhea 14005, 14006; KEGG R01001; MetaNetX MNXR97012

16. O-succinylhomoserine lyase (L-cysteine), EC 2.5.1.48
   L-Cysteine + O-Succinyl-L-homoserine -> L-Cystathionine + H+ + Succinate  (cytosol)
   Genes: k141_152_34 or k141_404_37
   Rhea 20397, 20398; KEGG R03260; MetaNetX MNXR104380

17. Cystathionine b-lyase, EC 4.4.1.8
   L-Cystathionine + H2O -> L-Homocysteine + Ammonium + Pyruvate  (cytosol)
   Genes: k141_152_33 or k141_152_34 or k141_404_37 or k141_459_22
   Rhea 13965, 13966; KEGG R01286; MetaNetX MNXR96469

18. Adenosylhomocysteinase, EC 3.3.1.1
   S-Adenosyl-L-homocysteine + H2O <-> Adenosine + L-Homocysteine  (cytosol)
   Genes: k141_229_6
   Rhea 21708, 21709; KEGG R00192; MetaNetX MNXR95492

19. Cystathionine beta synthase, EC 4.2.1.22
   L-Homocysteine + L-Serine -> L-Cystathionine + H2O  (cytosol)
   Genes: k141_133_27
   Rhea 10112, 10113; KEGG R01290; MetaNetX MNXR97019

20. Homocysteine S-methyltransferase, EC 2.1.1.10
   S-Adenosyl-L-methionine + L-Homocysteine -> S-Adenosyl-L-homocysteine + H+ + L-Methionine  (cytosol)
   Genes: k141_310_42 or k141_421_26
   Rhea 21820, 21821; KEGG R00650; MetaNetX MNXR100577

21. Methionine g lyase, EC 4.4.1.11
   H2O + L-Methionine -> 2-Oxobutanoate + Methanethiol + Ammonium  (cytosol)
   Genes: k141_404_37
   Rhea 23800, 23801; KEGG R00654; MetaNetX MNXR101474

22. Methionine oxidation (spontaneous)
   Hydrogen peroxide + L-Methionine -> H2O + L-Methionine Sulfoxide  (cytosol)
   Genes: none (spontaneous)
   MetaNetX MNXR101479

23. L-methionine-S-oxide reductase, EC 1.8.4.13, 1.8.4.14
   L-Methionine Sulfoxide + Reduced thioredoxin -> H2O + L-Methionine + Oxidized thioredoxin  (cytosol)
   Genes: k141_345_34 or k141_421_7 or k141_604_39 or (k141_221_16 and k141_421_7) or (k141_221_16 and k141_604_39) or (k141_345_34 and k141_604_39)
   KEGG R02025; MetaNetX MNXR101484

24. Methionine oxidation 2 (spontaneous)
   Hydrogen peroxide + L-Methionine -> H2O + L-methionine-R-sulfoxide  (cytosol)
   Genes: none (spontaneous)
   MetaNetX MNXR138590

25. L-methionine-R-sulfoxide reductase, EC 1.8.4.14
   L-methionine-R-sulfoxide + Reduced thioredoxin -> H2O + L-Methionine + Oxidized thioredoxin  (cytosol)
   Genes: k141_345_34 or k141_421_7 or k141_604_39 or (k141_221_16 and k141_421_7) or (k141_221_16 and k141_604_39) or (k141_345_34 and k141_604_39)
   KEGG R07608; MetaNetX MNXR138594

26. MS_1
   L-Homocysteine + 5 Methyltetrahydropteroyltri L glutamate C25H36N8O12 <-> Tetrahydropteroyltri L glutamate C24H34N8O12 + L-Methionine  (cytosol)
   Genes: k141_269_31

27. Methionine synthase, EC 2.1.1.13
   5-Methyltetrahydrofolate + L-Homocysteine -> H+ + L-Methionine + 5,6,7,8-Tetrahydrofolate  (cytosol)
   Genes: k141_421_26
   Rhea 11172, 11173; KEGG R00946; MetaNetX MNXR101481

28. O succinylhomoserine lyase  H2S, EC 2.5.1.-, 2.5.1.48
   Hydrogen sulfide + O-Succinyl-L-homoserine <-> L-Homocysteine + Succinate + H+  (cytosol)
   Genes: k141_404_37
   Rhea 27826, 27827; KEGG R01288; MetaNetX MNXR104382

29. O-succinylhomoserine lyase (H2S), EC 2.5.1.-, 2.5.1.48
   Hydrogen sulfide + O-Succinyl-L-homoserine <-> H+ + L-Homocysteine + Succinate  (cytosol)
   Genes: k141_404_37
   Rhea 27826, 27827; KEGG R01288; MetaNetX MNXR104382

30. Homoserine O-succinyltransferase, EC 2.3.1.46
   L-Homoserine + Succinyl-CoA -> CoA + O-Succinyl-L-homoserine  (cytosol)
   Genes: k141_201_23
   Rhea 22008, 22009; KEGG R01777; MetaNetX MNXR100741

31. O succinylhomoserine lyase  elimination   reversible, EC 2.5.1.48, 4.2.99.9
   H2O + O-Succinyl-L-homoserine -> 2-Oxobutanoate + H+ + Ammonium + Succinate  (cytosol)
   Genes: k141_404_37
   KEGG R00999; MetaNetX MNXR104384

Genes: k141_262_18, k141_229_6, k141_404_37, k141_133_27, k141_201_27, k141_152_34, k141_152_33, k141_459_22, k141_136_2, k141_310_42, k141_421_26, k141_201_23, k141_407_39, k141_345_34, k141_421_7, k141_604_39, k141_221_16, k141_269_31, k141_443_24, k141_262_5

Subsystem: Methionine Metabolism